A KEGG organism pathway
Organism: Bacillus cereus FT9 (Prokaryotes > Bacteria > Bacilli > Bacillus)
Derived from the reference map by orthology, which does not show that the pathway is active here.

[Reactions]
- D-Ornithine <=> 5-Amino-2-oxopentanoic acid. D-Ornithine + 2-Oxo acid <=> 5-Amino-2-oxopentanoic acid + D-Amino acid (R02459, EC 2.6.1.21). Catalysed by D-alanine transaminase: BcrFT9_04187, BcrFT9_01797.
- D-Arginine <=> 5-Guanidino-2-oxopentanoate. D-Arginine + 2-Oxo acid <=> 5-Guanidino-2-oxopentanoate + D-Amino acid (R02924, EC 2.6.1.21). Catalysed by D-alanine transaminase: BcrFT9_04187, BcrFT9_01797.
- L-Arginine <=> D-Arginine (R00567, EC 5.1.1.10). Catalysed by amino-acid racemase: BcrFT9_01770.
- L-Alanine <=> D-Alanine (R00401, EC 5.1.1.1). Catalysed by alanine racemase: BcrFT9_01693, BcrFT9_00245.
- D-Alanine <=> Pyruvate. D-Alanine + 2-Oxoglutarate <=> Pyruvate + D-Glutamate (R01148, EC 2.6.1.21). Catalysed by D-alanine transaminase: BcrFT9_04187, BcrFT9_01797.
- D-Alanine => D-Alanyl-D-alanine. ATP + 2 D-Alanine <=> ADP + Orthophosphate + D-Alanyl-D-alanine (R01150, EC 6.3.2.4). Catalysed by D-alanine-D-alanine ligase: BcrFT9_02056, BcrFT9_00239.
- D-Alanine <=> Pyruvate. D-Amino acid + Pyruvate <=> 2-Oxo acid + D-Alanine (R01344, EC 2.6.1.21). Catalysed by D-alanine transaminase: BcrFT9_04187, BcrFT9_01797.
- D-Alanine => O-D-Alanyl-poly(ribitol phosphate). ATP + D-Alanine + Poly(ribitol phosphate) <=> AMP + Diphosphate + O-D-Alanyl-poly(ribitol phosphate) (R02718, EC 6.1.1.13). Catalysed by D-alanine--poly(phosphoribitol) ligase subunit 1: BcrFT9_01161; D-alanine--poly(phosphoribitol) ligase subunit 2: BcrFT9_01159.
- L-Aspartate <=> D-Aspartate (R00491, EC 5.1.1.13). Catalysed by aspartate racemase: BcrFT9_02079, BcrFT9_00292.
- L-Glutamine <=> D-Glutamine (R00579, EC 5.1.1.10). Catalysed by amino-acid racemase: BcrFT9_01770.
- D-Glutamine => D-Glutamate. D-Glutamine + H2O <=> D-Glutamate + Ammonia (R01579, EC 3.5.1.2). Catalysed by glutaminase: BcrFT9_00459; phosphoribosylformylglycinamidine synthase subunit PurQ / glutaminase: BcrFT9_00307.
- D-Glutamate => UDP-N-acetylmuramoyl-L-alanyl-D-glutamate. ATP + UDP-N-acetylmuramoyl-L-alanine + D-Glutamate <=> ADP + Orthophosphate + UDP-N-acetylmuramoyl-L-alanyl-D-glutamate (R02783, EC 6.3.2.9). Catalysed by UDP-N-acetylmuramoylalanine--D-glutamate ligase: BcrFT9_03030.
- L-Glutamate <=> D-Glutamate (R00260, EC 5.1.1.3). Catalysed by glutamate racemase: BcrFT9_00777, BcrFT9_03549.
- L-Serine <=> D-Serine (R00589, EC 5.1.1.10). Catalysed by amino-acid racemase: BcrFT9_01770.
- D-Serine <=> Pyruvate. D-Serine <=> Pyruvate + Ammonia (R00221, EC 4.3.1.18). Catalysed by D-serine dehydratase: BcrFT9_01462.
- L-Ornithine <=> D-Ornithine (R00672, EC 5.1.1.10). Catalysed by amino-acid racemase: BcrFT9_01770.
- D-Phenylalanine <=> Phenylpyruvate. D-Phenylalanine + 2-Oxoglutarate <=> Phenylpyruvate + D-Glutamate (R01582, EC 2.6.1.21). Catalysed by D-alanine transaminase: BcrFT9_04187, BcrFT9_01797.
- L-Cysteine <=> D-Cysteine (R00903, EC 5.1.1.10). Catalysed by amino-acid racemase: BcrFT9_01770.
- L-Proline <=> D-Proline (R01255, EC 5.1.1.4). Catalysed by proline racemase: BcrFT9_00815, BcrFT9_02225.
- LL-2,6-Diaminoheptanedioate <=> meso-2,6-Diaminoheptanedioate (R02735, EC 5.1.1.7). Catalysed by diaminopimelate epimerase: BcrFT9_03939.
- L-Lysine <=> D-Lysine (R00460, EC 5.1.1.10). Catalysed by amino-acid racemase: BcrFT9_01770.
- D-Lysine => 6-Amino-2-oxohexanoate. D-Lysine + 2-Oxo acid <=> 6-Amino-2-oxohexanoate + D-Amino acid (R02851, EC 2.6.1.21). Catalysed by D-alanine transaminase: BcrFT9_04187, BcrFT9_01797.

This pathway is D-Amino acid metabolism - Bacillus cereus FT9.
KEGG pathway bcef00470
Class: Metabolism > Metabolism of other amino acids
